Propanoate metabolism in Escherichia coli 2875150
Subsystem of AGORA2 Escherichia coli 2875150, a genome-scale metabolic model of Escherichia coli 2875150, version 2.01. It holds 18 reactions and 28 genes.

1. 2-Hydroxybutyrate:NAD+ Oxidoreductase, EC 1.1.1.27
   2-Hydroxybutyrate + Nicotinamide adenine dinucleotide ⇌ 2-Oxobutanoate + proton + Nicotinamide adenine dinucleotide - reduced  (cytosol)
   Genes: EC2875150_RS04290

2. 2-Oxobutanoate formate lyase, EC 2.3.1.54
   2-Oxobutanoate + Coenzyme A → Formate + Propanoyl-CoA  (cytosol)
   Genes: EC2875150_RS02585 or EC2875150_RS18205

3. Acylyl-CoA reductase
   proton + Nicotinamide adenine dinucleotide phosphate - reduced + acryloyl-CoA(4-) ⇌ Nicotinamide adenine dinucleotide phosphate + Propanoyl-CoA  (cytosol)
   Genes: WP_001405585.1

4. 2-Methylcitrate Synthase, EC 2.3.3.5
   Water + Oxaloacetate + Propanoyl-CoA → 2-methylcitrate(3-) + Coenzyme A + proton  (cytosol)
   Genes: (WP_001285928.1 or EC2875150_RS20805) or EC2875150_RS02235

5. 2-methylcitrate dehydratase, EC 4.2.1.79
   2-methylcitrate(3-) → (Z)-but-2-ene-1,2,3-tricarboxylate + Water  (cytosol)

6. 2-methylisocitrate dehydratase, EC 4.2.1.99
   (Z)-but-2-ene-1,2,3-tricarboxylate + Water → (2S,3R)-3-hydroxybutane-1,2,3-tricarboxylate  (cytosol)

7. methylisocitrate lyase, EC 4.1.3.30
   (2S,3R)-3-hydroxybutane-1,2,3-tricarboxylate ⇌ Pyruvate + Succinate  (cytosol)
   Genes: WP_000052168.1 or EC2875150_RS20810

8. Malonyl CoA pyruvate carboxytransferase
   Malonyl-CoA + Pyruvate ⇌ Acetyl-CoA + Oxaloacetate  (cytosol)
   Genes: EC2875150_RS01070

9. S 2 Methyl 3 oxopropanoyl CoA pyruvate carboxyltransferase
   (S)-methylmalonyl-CoA(5-) + Pyruvate ⇌ Oxaloacetate + Propanoyl-CoA  (cytosol)
   Genes: EC2875150_RS01070

10. Propanoyl-CoA:acetyl-CoA C-acyltransferase
   choloyl-CoA(4-) + Propanoyl-CoA ⇌ 3alpha,7alpha,12alpha-trihydroxy-24-oxo-5beta-cholestan-26-oyl-CoA(4-) + Coenzyme A  (cytosol)
   Genes: WP_001404681.1 or EC2875150_RS20770

11. Phosphate acetyltransferase, EC 2.3.1.8
   hydrogenphosphate + Propanoyl-CoA → Coenzyme A + Propanoyl phosphate  (cytosol)
   Genes: EC2875150_RS10365 or WP_001405486.1

12. Propionate kinase, EC 2.7.2.1
   ADP + Propanoyl phosphate ⇌ ATP + Propionate  (cytosol)
   Genes: WP_001400712.1 or EC2875150_RS10370

13. Acetate Coenzyme A Ligase (ADP-Forming), EC 6.2.1.13
   ATP + Coenzyme A + Propionate → ADP + hydrogenphosphate + Propanoyl-CoA  (cytosol)
   Genes: (WP_000078239.1 or EC2875150_RS01955) and (EC2875150_RS20800 or WP_001404678.1)

14. Acetyl Coenzyme A Synthase (Propionate), EC 6.2.1.17
   ATP + Coenzyme A + Propionate → AMP + Propanoyl-CoA + Diphosphate  (cytosol)
   Genes: EC2875150_RS20800 or WP_001404678.1

15. 3-Hydroxypropionate Dehydrogenase, EC 1.1.1.59
   3-hydroxypropionate + Nicotinamide adenine dinucleotide ⇌ proton + 3-oxopropanoate + Nicotinamide adenine dinucleotide - reduced  (cytosol)
   Genes: EC2875150_RS14070

16. 3-Oxopropanoate:NADP+ oxidoreductase (decarboxylating, CoA-acetylating)
   Coenzyme A + 3-oxopropanoate + Nicotinamide adenine dinucleotide phosphate ⇌ proton + Malonyl-CoA + Nicotinamide adenine dinucleotide phosphate - reduced  (cytosol)
   Genes: WP_001405490.1 or EC2875150_RS05130 or WP_000799956.1

17. Acetoacetyl Coenzyme A:Acetate Coa-Transferase, EC 6.2.1.16
   Acetoacetate + ATP + Coenzyme A → Acetoacetyl-CoA + AMP + Diphosphate  (cytosol)
   Genes: unknown gene and (EC2875150_RS12850 or WP_032269187.1)

18. Methylmalonyl-CoA mutase, EC 5.4.99.2
   Succinyl-CoA ⇌ (R)-methylmalonyl-CoA(5-)  (cytosol)
   Genes: WP_001400970.1 or EC2875150_RS07785